One subsystem of lane121s003979_bin.1.s (franciscozorrilla/soil_auxo), a genome-scale metabolic model of an organism or community that the file does not name: 101 reactions and 103 genes.
The model file names no subsystems; reactions are grouped by the subsystem or pathway that their identifiers have in BiGG, VMH, KEGG or MetaCyc, so a group may be only a fragment of its pathway.

1. 4-amino-4-deoxychorismate synthase, EC 2.6.1.85
   Chorismate + L-Glutamine → 4-amino-4-deoxychorismate + L-Glutamate  (cytosol)
   Genes: NODE_2_length_434209_cov_115_571879_222 or (NODE_4_length_297329_cov_126_931085_42 and NODE_4_length_297329_cov_126_931085_43)
   Rhea 11672, 11673; KEGG R01716; MetaNetX MNXR95440

2. 4-aminobenzoate synthase, EC 4.1.3.38
   4-amino-4-deoxychorismate → 4-Aminobenzoate + H+ + Pyruvate  (cytosol)
   Genes: NODE_1_length_1346747_cov_118_252067_1007 or NODE_4_length_297329_cov_126_931085_44
   Rhea 16201, 16202; KEGG R05553; MetaNetX MNXR95436

3. Dihydropteroate synthase, EC 2.5.1.15
   4-Aminobenzoate + 6-hydroxymethyl-dihydropterin pyrophosphate → Dihydropteroate + Diphosphate  (cytosol)
   Genes: NODE_4_length_297329_cov_126_931085_45
   Rhea 19949, 19950; KEGG R03067; MetaNetX MNXR140085

4. Dihydrofolate synthase, EC 6.3.2.12, 6.3.2.17
   ATP + Dihydropteroate + L-Glutamate → ADP + 7,8-Dihydrofolate + H+ + Phosphate  (cytosol)
   Genes: NODE_1_length_1346747_cov_118_252067_1077
   Rhea 23584, 23585; KEGG R02237; MetaNetX MNXR140043

5. Dihydrofolate reductase, EC 1.5.1.3
   7,8-Dihydrofolate + H+ + Nicotinamide adenine dinucleotide phosphate - reduced ⇌ Nicotinamide adenine dinucleotide phosphate + 5,6,7,8-Tetrahydrofolate  (cytosol)
   Genes: NODE_10_length_185256_cov_122_146728_68 or NODE_14_length_119398_cov_105_879208_98
   Rhea 15009, 15010; KEGG R00939; MetaNetX MNXR97401

6. 1-deoxy-D-xylulose 5-phosphate synthase, EC 2.2.1.7
   Glyceraldehyde 3-phosphate + H+ + Pyruvate → CO2 + 1-deoxy-D-xylulose 5-phosphate  (cytosol)
   Genes: NODE_1_length_1346747_cov_118_252067_796
   Rhea 12605, 12606; KEGG R05636; MetaNetX MNXR97831

7. 1-deoxy-D-xylulose reductoisomerase, EC 1.1.1.267
   1-deoxy-D-xylulose 5-phosphate + H+ + Nicotinamide adenine dinucleotide phosphate - reduced → 2-C-methyl-D-erythritol 4-phosphate + Nicotinamide adenine dinucleotide phosphate  (cytosol)
   Genes: NODE_1_length_1346747_cov_118_252067_438
   Rhea 13717, 13718; KEGG R05688; MetaNetX MNXR97830

8. 2-C-methyl-D-erythritol 4-phosphate cytidylyltransferase, EC 2.7.7.60
   2-C-methyl-D-erythritol 4-phosphate + CTP + H+ → 4-(cytidine 5'-diphospho)-2-C-methyl-D-erythritol + Diphosphate  (cytosol)
   Genes: NODE_22_length_58400_cov_131_081049_65
   Rhea 13429, 13430; KEGG R05633; MetaNetX MNXR96807

9. 4-(cytidine 5'-diphospho)-2-C-methyl-D-erythritol kinase, EC 2.7.1.148
   4-(cytidine 5'-diphospho)-2-C-methyl-D-erythritol + ATP → 2-phospho-4-(cytidine 5'-diphospho)-2-C-methyl-D-erythritol + ADP + H+  (cytosol)
   Genes: NODE_4_length_297329_cov_126_931085_18
   Rhea 18437, 18438; KEGG R05634; MetaNetX MNXR96558

10. 2-C-methyl-D-erythritol 2,4-cyclodiphosphate synthase, EC 4.6.1.12
   2-phospho-4-(cytidine 5'-diphospho)-2-C-methyl-D-erythritol → 2-C-methyl-D-erythritol 2,4-cyclodiphosphate + CMP  (cytosol)
   Genes: NODE_22_length_58400_cov_131_081049_64
   Rhea 23864, 23865; KEGG R05637; MetaNetX MNXR101424

11. 2C-methyl-D-erythritol 2,4 cyclodiphosphate dehydratase
   2-C-methyl-D-erythritol 2,4-cyclodiphosphate + Nicotinamide adenine dinucleotide - reduced → 1-hydroxy-2-methyl-2-(E)-butenyl 4-diphosphate + H2O + Nicotinamide adenine dinucleotide  (cytosol)
   Genes: NODE_1_length_1346747_cov_118_252067_908
   MetaNetX MNXR101448

12. 1-hydroxy-2-methyl-2-(E)-butenyl 4-diphosphate reductase (dmpp), EC 1.17.1.2
   1-hydroxy-2-methyl-2-(E)-butenyl 4-diphosphate + H+ + Nicotinamide adenine dinucleotide - reduced → Dimethylallyl diphosphate + H2O + Nicotinamide adenine dinucleotide  (cytosol)
   Genes: NODE_1_length_1346747_cov_118_252067_917 or NODE_21_length_59613_cov_112_637866_24
   MetaNetX MNXR97524

13. Dimethylallyltranstransferase, EC 2.5.1.1
   Dimethylallyl diphosphate + Isopentenyl diphosphate → Geranyl diphosphate + Diphosphate  (cytosol)
   Genes: NODE_1_length_1346747_cov_118_252067_797
   Rhea 22408, 22409; KEGG R01658; MetaNetX MNXR97512

14. Geranyltranstransferase, EC 2.5.1.10
   Geranyl diphosphate + Isopentenyl diphosphate → Farnesyl diphosphate + Diphosphate  (cytosol)
   Genes: NODE_1_length_1346747_cov_118_252067_797
   Rhea 19361, 19362; KEGG R02003; MetaNetX MNXR99634

15. Octaprenyl pyrophosphate synthase, EC 2.5.1.90
   Farnesyl diphosphate + 5 Isopentenyl diphosphate → All-trans-Octaprenyl diphosphate + 5 Diphosphate  (cytosol)
   Rhea 27798, 27799; KEGG R09248; MetaNetX MNXR102153

16. 1,4-dihydroxy-2-naphthoate octaprenyltransferase
   1,4-Dihydroxy-2-naphthoate + All-trans-Octaprenyl diphosphate → 2-Demethylmenaquinone 8 + CO2 + H+ + Diphosphate  (cytosol)
   MetaNetX MNXR97406

17. S-adenosylmethione:2-demethylmenaquinone methyltransferase
   2-Demethylmenaquinone 8 + S-Adenosyl-L-methionine → S-Adenosyl-L-homocysteine + H+ + Menaquinone 8  (cytosol)
   Genes: NODE_1_length_1346747_cov_118_252067_132
   MetaNetX MNXR95823

18. Isopentenyl-diphosphate D-isomerase, EC 5.3.3.2
   Isopentenyl diphosphate ⇌ Dimethylallyl diphosphate  (cytosol)
   Genes: NODE_21_length_59613_cov_112_637866_23
   Rhea 23284, 23285; KEGG R01123; MetaNetX MNXR100796

19. 1-hydroxy-2-methyl-2-(E)-butenyl 4-diphosphate reductase (ipdp), EC 1.17.1.2
   1-hydroxy-2-methyl-2-(E)-butenyl 4-diphosphate + H+ + Nicotinamide adenine dinucleotide - reduced → H2O + Isopentenyl diphosphate + Nicotinamide adenine dinucleotide  (cytosol)
   Genes: NODE_1_length_1346747_cov_118_252067_917 or NODE_21_length_59613_cov_112_637866_24
   MetaNetX MNXR100874

20. Thiazole phosphate synthesis
   ATP + L-Cysteine + 1-deoxy-D-xylulose 5-phosphate + L-Tyrosine → 4-Hydroxy-benzyl alcohol + 4-Methyl-5-(2-phosphoethyl)-thiazole + L-Alanine + AMP + CO2 + H2O + H+ + Diphosphate  (cytosol)
   Genes: NODE_4_length_297329_cov_126_931085_63 or (NODE_1_length_1346747_cov_118_252067_1250 and NODE_1_length_1346747_cov_118_252067_1251) or (NODE_1_length_1346747_cov_118_252067_1250 and NODE_4_length_297329_cov_126_931085_63) or (NODE_1_length_1346747_cov_118_252067_1019 and NODE_1_length_1346747_cov_118_252067_1250 and NODE_4_length_297329_cov_126_931085_63)
   MetaNetX MNXR104858

21. Thiamine-phosphate diphosphorylase, EC 2.5.1.3
   2-Methyl-4-amino-5-hydroxymethylpyrimidine diphosphate + 4-Methyl-5-(2-phosphoethyl)-thiazole + H+ → Diphosphate + Thiamin monophosphate  (cytosol)
   Genes: NODE_16_length_83651_cov_126_154809_56 or NODE_4_length_297329_cov_126_931085_59
   Rhea 22328, 22329; KEGG R03223; MetaNetX MNXR104908

22. Thiamine-phosphate kinase, EC 2.7.4.16
   ATP + Thiamin monophosphate → ADP + Thiamine diphosphate  (cytosol)
   Genes: NODE_1_length_1346747_cov_118_252067_1250
   Rhea 15913, 15914; KEGG R00617; MetaNetX MNXR104907

23. Thiamin pyrophosphatase, EC 3.6.1.-, 3.6.1.15
   H2O + Thiamine diphosphate → H+ + Phosphate + Thiamin monophosphate  (cytosol)
   Genes: NODE_1_length_1346747_cov_118_252067_100 or NODE_3_length_299480_cov_109_566891_25
   Rhea 27998, 27999; KEGG R00615; MetaNetX MNXR104756

24. 8-amino-7-oxononanoate synthase, EC 2.3.1.47
   L-Alanine + H+ + Pimeloyl-CoA ⇌ 8-Amino-7-oxononanoate + CO2 + Coenzyme A  (cytosol)
   Genes: NODE_1_length_1346747_cov_118_252067_741
   Rhea 20712, 20713; KEGG R03210; MetaNetX MNXR95854

25. Adenosylmethionine-8-amino-7-oxononanoate transaminase, EC 2.6.1.62
   8-Amino-7-oxononanoate + S-Adenosyl-L-methionine ⇌ S-Adenosyl-4-methylthio-2-oxobutanoate + 7,8-Diaminononanoate  (cytosol)
   Genes: NODE_1_length_1346747_cov_118_252067_743
   Rhea 16861, 16862; KEGG R03231; MetaNetX MNXR95806

26. Dethiobiotin synthase, EC 6.3.3.3
   ATP + CO2 + 7,8-Diaminononanoate → ADP + Dethiobiotin + 3 H+ + Phosphate  (cytosol)
   Genes: NODE_1_length_1346747_cov_118_252067_742
   Rhea 15805, 15806; KEGG R03182; MetaNetX MNXR97180

27. Biotin synthase, EC 2.8.1.6
   Dethiobiotin + 2 Sulfur ⇌ Biotin + Hydrogen sulfide  (cytosol)
   Genes: NODE_1_length_1346747_cov_118_252067_938
   MetaNetX MNXR138148

28. Glutamyl-tRNA synthetase, EC 6.1.1.17, 6.1.1.24
   ATP + L-Glutamate + TRNA (Glu) → AMP + L-Glutamyl-tRNA(Glu) + Diphosphate  (cytosol)
   Genes: NODE_22_length_58400_cov_131_081049_63
   KEGG R05578; MetaNetX MNXR100295

29. Glutamyl-tRNA reductase, EC 1.2.1.70
   L-Glutamyl-tRNA(Glu) + H+ + Nicotinamide adenine dinucleotide phosphate - reduced → L-Glutamate 1-semialdehyde + Nicotinamide adenine dinucleotide phosphate + TRNA (Glu)  (cytosol)
   Genes: NODE_1_length_1346747_cov_118_252067_1086
   KEGG R04109; MetaNetX MNXR100294

30. Glutamate-1-semialdehyde aminotransferase, EC 5.4.3.8
   L-Glutamate 1-semialdehyde ⇌ 5-Amino-4-oxopentanoate  (cytosol)
   Genes: NODE_19_length_79972_cov_123_466199_71 or NODE_1_length_1346747_cov_118_252067_1081
   Rhea 14265, 14266; KEGG R02272; MetaNetX MNXR99850

31. Porphobilinogen synthase, EC 4.2.1.24
   2 5-Amino-4-oxopentanoate → 2 H2O + H+ + Porphobilinogen  (cytosol)
   Genes: NODE_1_length_1346747_cov_118_252067_1082
   Rhea 24064, 24065; KEGG R00036; MetaNetX MNXR103095

32. Hydroxymethylbilane synthase, EC 2.5.1.61, 4.3.1.8
   H2O + 4 Porphobilinogen → Hydroxymethylbilane + 4 Ammonium  (cytosol)
   Genes: NODE_1_length_1346747_cov_118_252067_1084
   Rhea 13185, 13186; KEGG R00084; MetaNetX MNXR100658

33. Uroporphyrinogen-III synthase, EC 4.2.1.75
   Hydroxymethylbilane → H2O + Uroporphyrinogen III  (cytosol)
   Genes: NODE_1_length_1346747_cov_118_252067_1083
   Rhea 18965, 18966; KEGG R03165; MetaNetX MNXR105139

34. Uroporphyrinogen methyltransferase, EC 2.1.1.107
   2 S-Adenosyl-L-methionine + Uroporphyrinogen III → 2 S-Adenosyl-L-homocysteine + Dihydrosirohydrochlorin + H+  (cytosol)
   Genes: NODE_1_length_1346747_cov_118_252067_1083
   Rhea 32459, 32460; KEGG R03194; MetaNetX MNXR105137

35. Sirohydrochlorin dehydrogenase (NAD), EC 1.3.1.76
   Dihydrosirohydrochlorin + Nicotinamide adenine dinucleotide → H+ + Nicotinamide adenine dinucleotide - reduced + Sirohydrochlorin  (cytosol)
   Rhea 15613, 15614; KEGG R03947; MetaNetX MNXR104373

36. Sirohydrochlorin ferrochelatase, EC 4.99.1.4
   Fe2+ + Sirohydrochlorin → 3 H+ + Siroheme  (cytosol)
   Rhea 24360, 24361; KEGG R02864; MetaNetX MNXR104375

37. Uroporphyrinogen decarboxylase (uroporphyrinogen III), EC 4.1.1.37
   4 H+ + Uroporphyrinogen III → 4 CO2 + Coproporphyrinogen III  (cytosol)
   Genes: NODE_2_length_434209_cov_115_571879_394
   Rhea 19865, 19866; KEGG R03197; MetaNetX MNXR105140

38. Coproporphyrinogen oxidase (O2 required), EC 1.3.3.3
   Coproporphyrinogen III + 2 H+ + O2 → 2 CO2 + 2 H2O + Protoporphyrinogen IX  (cytosol)
   Genes: NODE_1_length_1346747_cov_118_252067_945 or NODE_4_length_297329_cov_126_931085_195
   Rhea 18257, 18258; KEGG R03220; MetaNetX MNXR96880

39. Protoporphyrinogen oxidase (aerobic), EC 1.3.3.4
   1.5 O2 + Protoporphyrinogen IX → 3 H2O + Protoporphyrin  (cytosol)
   Genes: NODE_24_length_38479_cov_125_888027_2 or NODE_2_length_434209_cov_115_571879_392
   MetaNetX MNXR103128

40. GSEALD
   L-Glutamate 1-semialdehyde + H2O + Nicotinamide adenine dinucleotide phosphate → L-Glutamate + 2 H+ + Nicotinamide adenine dinucleotide phosphate - reduced  (cytosol)

41. Pyridoxal 5-phosphate synthase, EC 4.3.3.6
   Glyceraldehyde 3-phosphate + L-Glutamine + D-Ribulose 5-phosphate ⇌ L-Glutamate + 3 H2O + H+ + Phosphate + Pyridoxal 5'-phosphate  (cytosol)
   KEGG R07456; MetaNetX MNXR103369

42. Pyridoxal 5-phosphate phosphatase, EC 3.1.3.74
   H2O + Pyridoxal 5'-phosphate → Phosphate + Pyridoxal  (cytosol)
   Genes: NODE_13_length_150714_cov_132_147500_33 or NODE_2_length_434209_cov_115_571879_285 or NODE_4_length_297329_cov_126_931085_193 or NODE_6_length_279461_cov_97_474279_226
   Rhea 20533, 20534; KEGG R00173; MetaNetX MNXR103368

43. Pyridoxal kinase, EC 2.7.1.35
   ATP + Pyridoxal → ADP + H+ + Pyridoxal 5'-phosphate  (cytosol)
   Rhea 10224, 10225; KEGG R00174; MetaNetX MNXR103361

44. 5-amino-6-(5-phosphoribosylamino)uracil reductase, EC 1.1.1.193
   5-Amino-6-(5'-phosphoribosylamino)uracil + H+ + Nicotinamide adenine dinucleotide phosphate - reduced → 5-Amino-6-(5'-phosphoribitylamino)uracil + Nicotinamide adenine dinucleotide phosphate  (cytosol)
   Genes: NODE_1_length_1346747_cov_118_252067_733
   Rhea 17845, 17846; KEGG R03458; MetaNetX MNXR95898

45. Pyrimidine phosphatase, EC 3.1.3.-, 3.1.3.104
   5-Amino-6-(5'-phosphoribitylamino)uracil + H2O → 4-(1-D-Ribitylamino)-5-aminouracil + Phosphate  (cytosol)
   Rhea 25197, 25198; KEGG R07280; MetaNetX MNXR96145

46. Riboflavin synthase, EC 2.5.1.78, 2.5.1.9
   4-(1-D-Ribitylamino)-5-aminouracil + 3,4-dihydroxy-2-butanone 4-phosphate → 6,7-Dimethyl-8-(1-D-ribityl)lumazine + 2 H2O + Phosphate  (cytosol)
   Genes: NODE_1_length_1346747_cov_118_252067_736 or (NODE_1_length_1346747_cov_118_252067_734 and NODE_1_length_1346747_cov_118_252067_736)
   KEGG R04457; MetaNetX MNXR97501

47. Riboflavin synthase, EC 2.5.1.9
   2 6,7-Dimethyl-8-(1-D-ribityl)lumazine → 4-(1-D-Ribitylamino)-5-aminouracil + Riboflavin C17H20N4O6  (cytosol)
   Genes: NODE_1_length_1346747_cov_118_252067_734 and NODE_1_length_1346747_cov_118_252067_736
   Rhea 20772, 20773; KEGG R00066; MetaNetX MNXR103430

48. Riboflavin kinase, EC 2.7.1.26
   ATP + Riboflavin C17H20N4O6 → ADP + FMN C17H19N4O9P + H+  (cytosol)
   Genes: NODE_1_length_1346747_cov_118_252067_426
   Rhea 14357, 14358; KEGG R00549; MetaNetX MNXR103429

49. FMN adenylyltransferase, EC 2.7.7.2
   ATP + FMN C17H19N4O9P + H+ → Flavin adenine dinucleotide oxidized + Diphosphate  (cytosol)
   Genes: NODE_1_length_1346747_cov_118_252067_426
   Rhea 17237, 17238; KEGG R00161; MetaNetX MNXR95501

50. FMN reductase, EC 1.5.1.-, 1.5.1.36, 1.5.1.39, 1.5.1.41, 1.5.1.42
   FMN C17H19N4O9P + H+ + Nicotinamide adenine dinucleotide - reduced → Reduced FMN + Nicotinamide adenine dinucleotide  (cytosol)
   Rhea 21620, 21621; KEGG R05705; MetaNetX MNXR99607

51. Aspartate 1-decarboxylase, EC 4.1.1.11, 4.1.1.15
   L-Aspartate + H+ → Beta-Alanine + CO2  (cytosol)
   Genes: NODE_12_length_155152_cov_92_551920_130 or NODE_8_length_201890_cov_113_324588_192
   Rhea 19497, 19498; KEGG R00489; MetaNetX MNXR96077

52. Pantothenate synthase, EC 6.3.2.1
   Beta-Alanine + ATP + (R)-Pantoate → AMP + H+ + (R)-Pantothenate + Diphosphate  (cytosol)
   Genes: NODE_8_length_201890_cov_113_324588_193
   Rhea 10912, 10913; KEGG R02473; MetaNetX MNXR102345

53. Pantothenate kinase, EC 2.7.1.33
   ATP + (R)-Pantothenate → D-4'-Phosphopantothenate + ADP + H+  (cytosol)
   Genes: NODE_4_length_297329_cov_126_931085_39 or NODE_6_length_279461_cov_97_474279_48
   Rhea 16373, 16374; KEGG R03018; MetaNetX MNXR103050

54. Phosphopantothenate-cysteine ligase, EC 6.3.2.5
   D-4'-Phosphopantothenate + CTP + L-Cysteine → N-((R)-4-Phosphopantothenoyl)-L-cysteine + CMP + H+ + Diphosphate  (cytosol)
   Genes: NODE_6_length_279461_cov_97_474279_34
   Rhea 19397, 19398; KEGG R04231; MetaNetX MNXR103119

55. Phosphopantothenoylcysteine decarboxylase, EC 4.1.1.36
   N-((R)-4-Phosphopantothenoyl)-L-cysteine + H+ → CO2 + Pantetheine 4'-phosphate  (cytosol)
   Genes: NODE_1_length_1346747_cov_118_252067_486 or NODE_6_length_279461_cov_97_474279_34
   Rhea 16793, 16794; KEGG R03269; MetaNetX MNXR103098

56. Pantetheine-phosphate adenylyltransferase, EC 2.7.7.3
   ATP + H+ + Pantetheine 4'-phosphate → Dephospho-CoA + Diphosphate  (cytosol)
   Genes: NODE_1_length_1346747_cov_118_252067_546
   Rhea 19801, 19802; KEGG R03035; MetaNetX MNXR95892

57. Dephospho-CoA kinase, EC 2.7.1.24
   ATP + Dephospho-CoA → ADP + Coenzyme A + H+  (cytosol)
   Genes: NODE_1_length_1346747_cov_118_252067_1188
   Rhea 18245, 18246; KEGG R00130; MetaNetX MNXR97762

58. L-aspartate oxidase, EC 1.4.3.16
   L-Aspartate + O2 → Hydrogen peroxide + H+ + Iminoaspartate  (cytosol)
   Genes: NODE_1_length_1346747_cov_118_252067_1050
   Rhea 25876, 25877; KEGG R00481; MetaNetX MNXR96094

59. Quinolinate synthase, EC 2.5.1.72
   Dihydroxyacetone phosphate + Iminoaspartate → 2 H2O + Phosphate + Quinolinate  (cytosol)
   Genes: NODE_1_length_1346747_cov_118_252067_1048
   Rhea 25888, 25889; KEGG R04292; MetaNetX MNXR103400

60. Nicotinate-nucleotide diphosphorylase (carboxylating), EC 2.4.2.19
   2 H+ + 5-Phospho-alpha-D-ribose 1-diphosphate + Quinolinate → CO2 + Nicotinate D-ribonucleotide + Diphosphate  (cytosol)
   Genes: NODE_1_length_1346747_cov_118_252067_1049
   Rhea 12733, 12734; KEGG R03348; MetaNetX MNXR101980

61. 6-carboxyhexanoate-CoA ligase, EC 6.2.1.14
   ATP + Coenzyme A + Pimelate → AMP + Pimeloyl-CoA + Diphosphate  (cytosol)
   Rhea 14781, 14782; KEGG R03209; MetaNetX MNXR96667

62. 3,4-Dihydroxy-2-butanone-4-phosphate synthase, EC 4.1.99.12
   D-Ribulose 5-phosphate → 3,4-dihydroxy-2-butanone 4-phosphate + Formate  (cytosol)
   Genes: NODE_1_length_1346747_cov_118_252067_735
   KEGG R07281; MetaNetX MNXR97178

63. 2 3 dihydroxybenzoylserine hydrolase
   2,3-dihydroxybenzoylserine + H2O → 2,3-Dihydroxybenzoate + L-Serine  (cytosol)
   MetaNetX MNXR97370

64. 2,3-dihydro-2,3-dihydroxybenzoate dehydrogenase, EC 1.3.1.28
   2,3-Dihydro-2,3-dihydroxybenzoate + Nicotinamide adenine dinucleotide ⇌ 2,3-Dihydroxybenzoate + H+ + Nicotinamide adenine dinucleotide - reduced  (cytosol)
   Genes: NODE_9_length_197135_cov_97_784292_94
   Rhea 23824, 23825; KEGG R01505; MetaNetX MNXR97368

65. 2,3-dihydroxybenzoate adenylate synthase, EC 2.7.7.58
   2,3-Dihydroxybenzoate + ATP + H+ → (2,3-Dihydroxybenzoyl)adenylate + Diphosphate  (cytosol)
   Genes: NODE_9_length_197135_cov_97_784292_92
   Rhea 20229, 20230; KEGG R01504; MetaNetX MNXR97369

66. Enterochelin synthase
   3 (2,3-Dihydroxybenzoyl)adenylate + 3 L-seryl-AMP → 6 AMP + Enterochelin + 10 H+  (cytosol)
   Rhea 28566, 28567; MetaNetX MNXR97933

67. (L-seryl)adenylate synthase
   ATP + H+ + L-Serine ⇌ Diphosphate + L-seryl-AMP  (cytosol)
   Rhea 28570, 28571; MetaNetX MNXR104332

68. GDP diphosphokinase, EC 2.7.6.5
   ATP + GDP → AMP + H+ + Guanosine 3',5'-bis(diphosphate)  (cytosol)
   Genes: NODE_12_length_155152_cov_92_551920_1
   Rhea 28098, 28099; MetaNetX MNXR100088

69. Guanosine-3',5'-bis(diphosphate) 3'-diphosphatase, EC 3.1.7.2
   H2O + Guanosine 3',5'-bis(diphosphate) → GDP + Diphosphate  (cytosol)
   Genes: NODE_12_length_155152_cov_92_551920_1
   Rhea 14253, 14254; KEGG R00336; MetaNetX MNXR103109

70. GTP cyclohydrolase I, EC 3.5.4.16
   GTP + H2O → 2-Amino-4-hydroxy-6-(erythro-1,2,3-trihydroxypropyl)dihydropteridine triphosphate + Formate + H+  (cytosol)
   Genes: NODE_21_length_59613_cov_112_637866_9
   Rhea 17473, 17474; KEGG R00424; MetaNetX MNXR100453

71. Dihydroneopterin triphosphate pyrophosphatase, EC 3.6.1.67
   2-Amino-4-hydroxy-6-(erythro-1,2,3-trihydroxypropyl)dihydropteridine triphosphate + H2O → Dihydroneopterin monophosphate + H+ + Diphosphate  (cytosol)
   Genes: NODE_10_length_185256_cov_122_146728_166 or NODE_11_length_179706_cov_127_741417_170 or NODE_2_length_434209_cov_115_571879_460 or NODE_32_length_21558_cov_99_160002_8 or NODE_5_length_282610_cov_126_462452_87
   Rhea 25302, 25303; KEGG R04638; MetaNetX MNXR97680

72. Dihydroneopterin monophosphate dephosphorylase, EC 3.6.1.-
   Dihydroneopterin monophosphate + H2O → Dihydroneopterin + Phosphate  (cytosol)
   Genes: NODE_3_length_299480_cov_109_566891_108
   Rhea 25306, 25307; KEGG R04621; MetaNetX MNXR126238

73. Dihydroneopterin aldolase reversible, EC 4.1.2.25
   Dihydroneopterin ⇌ 6-hydroxymethyl dihydropterin + Glycolaldehyde  (cytosol)
   Rhea 10540, 10541; KEGG R03504; MetaNetX MNXR125603

74. GTP diphosphokinase, EC 2.7.6.5
   ATP + GTP → AMP + Guanosine 3'-diphosphate 5'-triphosphate + H+  (cytosol)
   Genes: NODE_12_length_155152_cov_92_551920_1 or NODE_1_length_1346747_cov_118_252067_1028
   Rhea 22088, 22089; KEGG R00429; MetaNetX MNXR100457

75. Guanosine 3'-diphosphate 5'-triphosphate 3'-diphosphatase, EC 3.1.7.2
   Guanosine 3'-diphosphate 5'-triphosphate + H2O → GTP + Diphosphate  (cytosol)
   Genes: NODE_12_length_155152_cov_92_551920_1
   Rhea 33055, 33056; MetaNetX MNXR100094

76. Hydroxyethylthiazole kinase, EC 2.7.1.50
   4-Methyl-5-(2-hydroxyethyl)-thiazole + ATP → 4-Methyl-5-(2-phosphoethyl)-thiazole + ADP + H+  (cytosol)
   Genes: NODE_16_length_83651_cov_126_154809_55
   Rhea 24212, 24213; KEGG R04448; MetaNetX MNXR100611

77. Hydroxymethylpyrimidine kinase (ATP), EC 2.7.1.49
   4-Amino-5-hydroxymethyl-2-methylpyrimidine + ATP → 4-Amino-2-methyl-5-phosphomethylpyrimidine + ADP + H+  (cytosol)
   Genes: NODE_13_length_150714_cov_132_147500_50 or NODE_4_length_297329_cov_126_931085_64
   MetaNetX MNXR143164

78. Phosphomethylpyrimidine kinase, EC 2.7.4.7
   4-Amino-2-methyl-5-phosphomethylpyrimidine + ATP → 2-Methyl-4-amino-5-hydroxymethylpyrimidine diphosphate + ADP  (cytosol)
   Genes: NODE_13_length_150714_cov_132_147500_50 or NODE_4_length_297329_cov_126_931085_64
   MetaNetX MNXR143305

79. 2-Methyl-4-amino-5-hydroxymethylpyrimidine diphosphatase
   2-Methyl-4-amino-5-hydroxymethylpyrimidine diphosphate + H2O → 4-Amino-2-methyl-5-phosphomethylpyrimidine + H+ + Phosphate  (cytosol)
   Genes: NODE_1_length_1346747_cov_118_252067_100 or NODE_3_length_299480_cov_109_566891_25 or NODE_4_length_297329_cov_126_931085_193 or NODE_9_length_197135_cov_97_784292_23
   MetaNetX MNXR142616

80. Isochorismate synthase, EC 5.4.4.2
   Chorismate ⇌ Isochorismate  (cytosol)
   Genes: NODE_11_length_179706_cov_127_741417_97 or NODE_9_length_197135_cov_97_784292_93
   Rhea 18985, 18986; KEGG R01717; MetaNetX MNXR100784

81. Isochorismatase, EC 3.3.2.1
   H2O + Isochorismate → 2,3-Dihydro-2,3-dihydroxybenzoate + Pyruvate  (cytosol)
   Genes: NODE_34_length_14871_cov_132_839124_7 or NODE_9_length_197135_cov_97_784292_91
   Rhea 11112, 11113; KEGG R03037; MetaNetX MNXR100785

82. Lipoate-ATP adenylate transferase, EC 2.7.7.63, 6.3.1.20
   ATP + Lipoate + H+ → Lipoyl-AMP + Diphosphate  (cytosol)
   Genes: NODE_2_length_434209_cov_115_571879_373
   Rhea 12913, 12914; KEGG R07770; MetaNetX MNXR101081

83. Lipoyl-adenylate protein ligase
   Lipoyl-AMP → AMP + Lipoate (protein bound)  (cytosol)
   Genes: NODE_2_length_434209_cov_115_571879_373
   MetaNetX MNXR101080

84. 3-methyl-2-oxobutanoate hydroxymethyltransferase, EC 2.1.2.11
   3-Methyl-2-oxobutanoate + H2O + 5,10-Methylenetetrahydrofolate → 2-Dehydropantoate + 5,6,7,8-Tetrahydrofolate  (cytosol)
   Genes: NODE_8_length_201890_cov_113_324588_194
   Rhea 11824, 11825; KEGG R01226; MetaNetX MNXR101702

85. 2-dehydropantoate 2-reductase, EC 1.1.1.169
   2-Dehydropantoate + H+ + Nicotinamide adenine dinucleotide phosphate - reduced → Nicotinamide adenine dinucleotide phosphate + (R)-Pantoate  (cytosol)
   Genes: NODE_1_length_1346747_cov_118_252067_537 or NODE_2_length_434209_cov_115_571879_57 or NODE_3_length_299480_cov_109_566891_74
   Rhea 16233, 16234; KEGG R02472; MetaNetX MNXR97779

86. NAD diphosphatase, EC 3.6.1.22, 3.6.1.9
   H2O + Nicotinamide adenine dinucleotide → AMP + 2 H+ + NMN  (cytosol)
   Genes: NODE_23_length_56459_cov_105_911071_29 or NODE_25_length_37233_cov_128_312628_18 or NODE_5_length_282610_cov_126_462452_270
   Rhea 11800, 11801; KEGG R00103; MetaNetX MNXR101861

87. Nicotinamide-nucleotide adenylyltransferase, EC 2.7.7.1, 2.7.7.18
   ATP + H+ + NMN → Nicotinamide adenine dinucleotide + Diphosphate  (cytosol)
   Genes: NODE_1_length_1346747_cov_118_252067_960 or NODE_1_length_1346747_cov_118_252067_985
   Rhea 21360, 21361; KEGG R00137; MetaNetX MNXR95841

88. NAD kinase, EC 2.7.1.23
   ATP + Nicotinamide adenine dinucleotide → ADP + H+ + Nicotinamide adenine dinucleotide phosphate  (cytosol)
   Genes: NODE_2_length_434209_cov_115_571879_251
   Rhea 18629, 18630; KEGG R00104; MetaNetX MNXR101882

89. NAD nucleosidase, EC 3.2.2.5, 3.2.2.6, 3.5.1.-
   H2O + Nicotinamide adenine dinucleotide → ADPribose + H+ + Nicotinamide  (cytosol)
   Rhea 16301, 16302; KEGG R00102; MetaNetX MNXR101888

90. Nicotinamidase, EC 3.5.1.19
   H2O + Nicotinamide → Nicotinate + Ammonium  (cytosol)
   Genes: NODE_14_length_119398_cov_105_879208_118 or NODE_25_length_37233_cov_128_312628_22 or NODE_34_length_14871_cov_132_839124_7
   Rhea 14545, 14546; KEGG R01268; MetaNetX MNXR101977

91. NAD synthase (nh3), EC 6.3.1.5, 6.3.5.1
   ATP + Deamino-NAD+ + Ammonium → AMP + H+ + Nicotinamide adenine dinucleotide + Diphosphate  (cytosol)
   Genes: NODE_3_length_299480_cov_109_566891_198
   Rhea 21188, 21189; KEGG R00189; MetaNetX MNXR101897

92. Ribosylnicotinamide kinase, EC 2.7.1.22
   ATP + N Ribosylnicotinamide → ADP + H+ + NMN  (cytosol)
   Genes: NODE_1_length_1346747_cov_118_252067_985
   Rhea 14017, 14018; KEGG R02324; MetaNetX MNXR104069

93. O-succinylbenzoate-CoA synthase, EC 4.2.1.113
   2-Succinyl-6-hydroxy-2,4-cyclohexadiene-1-carboxylate → H2O + O-Succinylbenzoate  (cytosol)
   Genes: NODE_11_length_179706_cov_127_741417_102
   Rhea 10196, 10197; KEGG R04031; MetaNetX MNXR108605

94. O-succinylbenzoate-CoA ligase, EC 6.2.1.26
   ATP + Coenzyme A + O-Succinylbenzoate → AMP + Diphosphate + O-Succinylbenzoyl-CoA  (cytosol)
   Genes: NODE_11_length_179706_cov_127_741417_101
   Rhea 17009, 17010; KEGG R04030; MetaNetX MNXR104612

95. Naphthoate synthase, EC 4.1.3.36
   O-Succinylbenzoyl-CoA → Coenzyme A + 1,4-Dihydroxy-2-naphthoate  (cytosol)
   Genes: NODE_11_length_179706_cov_127_741417_100
   Rhea 15525, 15526; KEGG R04150; MetaNetX MNXR102012

96. Tyrosine lyase, EC 4.1.99.19
   S-Adenosyl-L-methionine + Nicotinamide adenine dinucleotide phosphate - reduced + L-Tyrosine → P-Cresol + 5'-Deoxyadenosine + Dehydroglycine + H+ + L-Methionine + Nicotinamide adenine dinucleotide phosphate  (cytosol)
   Genes: NODE_4_length_297329_cov_126_931085_62
   Rhea 26361, 26362; MetaNetX MNXR104993

97. 5'-deoxyadenosine nuclosidase
   5'-Deoxyadenosine + H2O → 5'-deoxyribose + Adenine  (cytosol)
   Rhea 29859, 29860; MetaNetX MNXR95069

98. Iron-sulfur cluster damage (peroxide, spontaneous)
   2 [4Fe-4S] iron-sulfur cluster + Hydrogen peroxide + 2 H+ → 2 [3Fe-4S] damaged iron-sulfur cluster + 2 Iron (Fe3+) + 2 H2O  (cytosol)
   Genes: none (spontaneous)
   MetaNetX MNXR99585

99. Iron-sulfur cluster repair
   [3Fe-4S] damaged iron-sulfur cluster + Fe2+ → [4Fe-4S] iron-sulfur cluster  (cytosol)
   Genes: NODE_14_length_119398_cov_105_879208_47
   MetaNetX MNXR99587

100. Pyridoxine 5-phosphate phosphatase, EC 3.1.3.74
   H2O + Pyridoxine 5'-phosphate → Phosphate + Pyridoxine  (cytosol)
   Genes: NODE_2_length_434209_cov_115_571879_285 or NODE_6_length_279461_cov_97_474279_226
   Rhea 25112, 25113; KEGG R01911; MetaNetX MNXR102440

101. Pyridoxine kinase, EC 2.7.1.35
   ATP + Pyridoxine → ADP + H+ + Pyridoxine 5'-phosphate  (cytosol)
   Rhea 25108, 25109; KEGG R01909; MetaNetX MNXR103362

Genes: NODE_1_length_1346747_cov_118_252067_100, NODE_3_length_299480_cov_109_566891_25, NODE_4_length_297329_cov_126_931085_193, NODE_9_length_197135_cov_97_784292_23, NODE_1_length_1346747_cov_118_252067_1007, NODE_4_length_297329_cov_126_931085_44, NODE_2_length_434209_cov_115_571879_222, NODE_4_length_297329_cov_126_931085_42, NODE_4_length_297329_cov_126_931085_43, NODE_1_length_1346747_cov_118_252067_743, NODE_1_length_1346747_cov_118_252067_132, NODE_1_length_1346747_cov_118_252067_741, NODE_1_length_1346747_cov_118_252067_733, NODE_12_length_155152_cov_92_551920_130, NODE_8_length_201890_cov_113_324588_192, NODE_1_length_1346747_cov_118_252067_1050, NODE_1_length_1346747_cov_118_252067_938, NODE_4_length_297329_cov_126_931085_18, NODE_1_length_1346747_cov_118_252067_945, NODE_4_length_297329_cov_126_931085_195, NODE_1_length_1346747_cov_118_252067_735, NODE_1_length_1346747_cov_118_252067_742, NODE_9_length_197135_cov_97_784292_94, NODE_9_length_197135_cov_97_784292_92, NODE_10_length_185256_cov_122_146728_68, NODE_14_length_119398_cov_105_879208_98, NODE_1_length_1346747_cov_118_252067_1077, NODE_4_length_297329_cov_126_931085_45, NODE_1_length_1346747_cov_118_252067_797, NODE_1_length_1346747_cov_118_252067_917, NODE_21_length_59613_cov_112_637866_24, NODE_3_length_299480_cov_109_566891_108, NODE_10_length_185256_cov_122_146728_166, NODE_11_length_179706_cov_127_741417_170, NODE_2_length_434209_cov_115_571879_460, NODE_32_length_21558_cov_99_160002_8, NODE_5_length_282610_cov_126_462452_87, NODE_1_length_1346747_cov_118_252067_1188, NODE_1_length_1346747_cov_118_252067_537, NODE_2_length_434209_cov_115_571879_57, NODE_3_length_299480_cov_109_566891_74, NODE_1_length_1346747_cov_118_252067_438, NODE_1_length_1346747_cov_118_252067_796, NODE_14_length_119398_cov_105_879208_47, NODE_1_length_1346747_cov_118_252067_426, NODE_19_length_79972_cov_123_466199_71, NODE_1_length_1346747_cov_118_252067_1081, NODE_12_length_155152_cov_92_551920_1, NODE_1_length_1346747_cov_118_252067_1086, NODE_22_length_58400_cov_131_081049_63, NODE_21_length_59613_cov_112_637866_9, NODE_1_length_1346747_cov_118_252067_1028, NODE_16_length_83651_cov_126_154809_55, NODE_1_length_1346747_cov_118_252067_1084, NODE_13_length_150714_cov_132_147500_50, NODE_4_length_297329_cov_126_931085_64, NODE_11_length_179706_cov_127_741417_97, NODE_9_length_197135_cov_97_784292_93, NODE_34_length_14871_cov_132_839124_7, NODE_9_length_197135_cov_97_784292_91, NODE_21_length_59613_cov_112_637866_23, NODE_2_length_434209_cov_115_571879_373, NODE_1_length_1346747_cov_118_252067_908, NODE_22_length_58400_cov_131_081049_64, NODE_22_length_58400_cov_131_081049_65, NODE_8_length_201890_cov_113_324588_194, NODE_23_length_56459_cov_105_911071_29, NODE_25_length_37233_cov_128_312628_18, NODE_5_length_282610_cov_126_462452_270, NODE_2_length_434209_cov_115_571879_251, NODE_3_length_299480_cov_109_566891_198, NODE_1_length_1346747_cov_118_252067_960, NODE_1_length_1346747_cov_118_252067_985, NODE_14_length_119398_cov_105_879208_118, NODE_25_length_37233_cov_128_312628_22, NODE_1_length_1346747_cov_118_252067_1049, NODE_11_length_179706_cov_127_741417_100, NODE_8_length_201890_cov_113_324588_193, NODE_2_length_434209_cov_115_571879_285, NODE_6_length_279461_cov_97_474279_226, NODE_4_length_297329_cov_126_931085_39, NODE_6_length_279461_cov_97_474279_48, NODE_1_length_1346747_cov_118_252067_1082, NODE_1_length_1346747_cov_118_252067_486, NODE_6_length_279461_cov_97_474279_34, NODE_24_length_38479_cov_125_888027_2, NODE_2_length_434209_cov_115_571879_392, NODE_1_length_1346747_cov_118_252067_546, NODE_13_length_150714_cov_132_147500_33, NODE_1_length_1346747_cov_118_252067_1048, NODE_1_length_1346747_cov_118_252067_736, NODE_1_length_1346747_cov_118_252067_734, NODE_11_length_179706_cov_127_741417_101, NODE_11_length_179706_cov_127_741417_102, NODE_4_length_297329_cov_126_931085_63, NODE_1_length_1346747_cov_118_252067_1250, NODE_1_length_1346747_cov_118_252067_1251, NODE_1_length_1346747_cov_118_252067_1019, NODE_16_length_83651_cov_126_154809_56, NODE_4_length_297329_cov_126_931085_59, NODE_4_length_297329_cov_126_931085_62, NODE_1_length_1346747_cov_118_252067_1083, NODE_2_length_434209_cov_115_571879_394

Subsystem: Cofactor and Prosthetic Group Biosynthesis